Organism: Homo sapiens
Category: Metabolite Pathway / Metabolic

Summary:
A triglyceride (TG, triacylglycerol, TAG, or triacylglyceride) is an ester derived from glycerol and three fatty acids. Triglycerides are the main constituents of body fat in humans and other animals, as well as vegetable fat. They are also present in the blood to enable the bidirectional transference of adipose fat and blood glucose from the liver, and are a major component of human skin oils. (Wikipedia) De novo biosynthesis of triglycerides is also known as the phosphatidic acid pathway, and it is mainly associated with the liver and adipose tissue. All membrane-localized enzymes are coloured dark green in the image. First, dihydroxyacetone phosphate (or glycerone phosphate) from glycolysis is used by the cytosolic enzyme glycerol-3-phosphate dehydrogenase [NAD(+)] to synthesize sn-glycerol 3-phosphate. Second, the mitochondrial outer membrane enzyme glycerol-3-phosphate acyltransferase esterifies an acyl-group to the sn-1 position of sn-glycerol 3-phosphate to form 1-acyl-sn-glycerol 3-phosphate (lysophosphatidic acid or LPA). The next three steps are localized to the endoplasmic reticulum membrane. The enzyme 1-acyl-sn-glycerol-3-phosphate acyltransferase converts LPA into phosphatidic acid (1,2-diacyl-sn-glycerol 3-phosphate) by esterifying an acyl-group to the sn-2 position of the glycerol backbone. Next, magnesium-dependent phosphatidate phosphatase catalyzes the conversion of phosphatidic acid into diacylglycerol. Last, the enzyme diacylglycerol O-acyltransferase synthesizes triacylglycerol from diacylglycerol and a fatty acyl-CoA.

Proteins:
Glycerol-3-phosphate acyltransferase 1, mitochondrial (GPAM, Q9HCL2); Glycerol-3-phosphate dehydrogenase [NAD(+)], cytoplasmic (GPD1, P21695); 1-acyl-sn-glycerol-3-phosphate acyltransferase alpha (AGPAT1, Q99943); Diacylglycerol O-acyltransferase 1 (DGAT1, O75907); Phosphatidate phosphatase LPIN1 (LPIN1, Q14693)

Metabolites:
Coenzyme A; DG(18:2(9Z,12Z)/15:0/0:0); Dihydroxyacetone phosphate; Glycerol 3-phosphate; Hydrogen Ion; LPA(18:2(9Z,12Z)/0:0); Linoleoyl-CoA; NAD; NADH; Osbondoyl-CoA; PA(18:2(9Z,12Z)/15:0); Pentadecanoyl-CoA; Phosphate; TG(18:2(9Z,12Z)/15:0/22:5(4Z,7Z,10Z,13Z,16Z)); Water

Reactions:
1. NADH + Dihydroxyacetone phosphate + Hydrogen Ion => NAD + Glycerol 3-phosphate; enzyme: Glycerol-3-phosphate dehydrogenase [NAD(+)], cytoplasmic (GPD1)
2. Linoleoyl-CoA + Glycerol 3-phosphate => Coenzyme A + LPA(18:2(9Z,12Z)/0:0); enzyme: Glycerol-3-phosphate acyltransferase 1, mitochondrial (GPAM)
3. LPA(18:2(9Z,12Z)/0:0) + Pentadecanoyl-CoA => Coenzyme A + PA(18:2(9Z,12Z)/15:0); enzyme: 1-acyl-sn-glycerol-3-phosphate acyltransferase alpha (AGPAT1)
4. Water + PA(18:2(9Z,12Z)/15:0) => DG(18:2(9Z,12Z)/15:0/0:0) + Phosphate; enzyme: Phosphatidate phosphatase LPIN1 (LPIN1)
5. Osbondoyl-CoA + DG(18:2(9Z,12Z)/15:0/0:0) => Coenzyme A + TG(18:2(9Z,12Z)/15:0/22:5(4Z,7Z,10Z,13Z,16Z)); enzyme: Diacylglycerol O-acyltransferase 1 (DGAT1)

Linked pathways:
Glycolysis via Dihydroxyacetone phosphate

References:
PMID 18238778, PMID 21873652, PMID 16214399, PMID 8944226, PMID 24549054, PMID 7772607, PMID 14702039, PMID 17974005

Pathway: De Novo Triacylglycerol Biosynthesis TG(18:2(9Z,12Z)/15:0/22:5(4Z,7Z,10Z,13Z,16Z)) (SMP0024142, PW025017)